SRR9220585.asm1 (Gibbons-Lab/2021_microbiome_course_data): Fatty acid synthesis
Organism: an organism or community that the file does not name
4 reactions and 12 genes.
The model file names no subsystems; reactions are grouped by the subsystem or pathway that their identifiers have in BiGG, VMH, KEGG or MetaCyc, so a group may be only a fragment of its pathway.

reaction | equation | compartment | EC | gene rule | PMID
Fatty acid biosynthesis (n-C14:1) | Dodecanoyl-ACP (n-C12:0ACP) + 2 H+ + Malonyl-[acyl-carrier protein] + Nicotinamide adenine dinucleotide phosphate - reduced -> Acyl carrier protein + CO2 + H2O + Nicotinamide adenine dinucleotide phosphate + Cis-tetradec-7-enoyl-[acyl-carrier protein] (n-C14:1) | cytosol | - | (k141_1263_4 and k141_1602_3 and k141_1620_50 and k141_337_16 and k141_528_344) or (k141_1602_3 and k141_1620_50 and k141_27_10 and k141_337_16 and k141_528_344) | -
B-ketoacyl synthetase (octadecanoate) | Acetyl-CoA + 23 H+ + 8 Malonyl CoA + 16 Nicotinamide adenine dinucleotide phosphate - reduced -> 8 CO2 + 9 Coenzyme A + 7 H2O + 16 Nicotinamide adenine dinucleotide phosphate + Octadecanoate (n-C18:0) | cytosol | 2.3.1.41 | (k141_1563_1 and k141_1620_50 and k141_386_9 and k141_854_3 and k141_91_107) or (k141_10_8 and k141_1563_1 and k141_1620_50 and k141_386_9 and k141_528_344 and k141_658_38) | -
B-ketoacyl synthetase (n-C18:1) | Acetyl-CoA + 22 H+ + 8 Malonyl CoA + 15 Nicotinamide adenine dinucleotide phosphate - reduced -> 8 CO2 + 9 Coenzyme A + 7 H2O + 15 Nicotinamide adenine dinucleotide phosphate + Octadecenoate (n-C18:1) | cytosol | - | (k141_1563_1 and k141_1620_50 and k141_386_9 and k141_854_3 and k141_91_107) or (k141_10_8 and k141_1563_1 and k141_1620_50 and k141_386_9 and k141_528_344 and k141_658_38) | -
B-ketoacyl synthetase (n-C16:1) | Acetyl-CoA + 19 H+ + 7 Malonyl CoA + 13 Nicotinamide adenine dinucleotide phosphate - reduced -> 7 CO2 + 8 Coenzyme A + 6 H2O + Hexadecenoate (n-C16:1) + 13 Nicotinamide adenine dinucleotide phosphate | cytosol | - | (k141_1563_1 and k141_1620_50 and k141_386_9 and k141_854_3 and k141_91_107) or (k141_10_8 and k141_1563_1 and k141_1620_50 and k141_386_9 and k141_528_344 and k141_658_38) | -

Genes: k141_1263_4, k141_1602_3, k141_1620_50, k141_337_16, k141_528_344, k141_27_10, k141_1563_1, k141_386_9, k141_854_3, k141_91_107, k141_10_8, k141_658_38